SRR9220502.asm1 (Gibbons-Lab/2021_microbiome_course_data): Glutamate metabolism
Organism: an organism or community that the file does not name
9 reactions and 21 genes.
The model file names no subsystems; reactions are grouped by the subsystem or pathway that their identifiers have in BiGG, VMH, KEGG or MetaCyc, so a group may be only a fragment of its pathway.

reaction | equation | compartment | EC | gene rule | PMID
Glutaminase | L-Glutamine + H2O → L-Glutamate + Ammonium | periplasm | 1.4.1.13, 1.4.7.1, 3.5.1.2, 3.5.1.38, 4.3.3.6, 6.3.4.2, 6.3.5.2, 6.3.5.4, 6.3.5.5 | k141_30_204 or k141_35_189 | -
UDP N acetylglucosamine diphosphorylase | N-Acetyl-D-glucosamine 1-phosphate + H+ + UTP ⇌ Diphosphate + UDP-N-acetyl-D-galactosamine | cytosol | 2.7.7.23 | k141_49_26 | -
Glutamine synthetase | ATP + L-Glutamate + Ammonium → ADP + L-Glutamine + H+ + Phosphate | cytosol | 6.3.1.2 | k141_120_4 or k141_72_135 | -
Glutaminase | L-Glutamine + H2O → L-Glutamate + Ammonium | cytosol | 1.4.1.13, 1.4.7.1, 3.5.1.2, 3.5.1.38, 4.3.3.6, 6.3.4.2, 6.3.5.2, 6.3.5.4, 6.3.5.5 | k141_108_59 or k141_108_60 or k141_116_201 or k141_116_242 or k141_127_11 or k141_30_160 or k141_31_23 or k141_35_189 | -
Glutamate Decarboxylase | L-Glutamate + H+ → 4-Aminobutanoate + CO2 | cytosol | 4.1.1.15 | k141_35_209 or k141_3_1 | -
Glutamate dehydrogenase  NAD | L-Glutamate + H2O + NAD+ ⇌ 2-Oxoglutarate + H+ + NADH + Ammonium | cytosol | 1.4.1.2, 1.4.1.3, 1.4.1.4 | k141_30_209 | -
Glutamate dehydrogenase (NADP) | L-Glutamate + H2O + NADP+ ⇌ 2-Oxoglutarate + H+ + NADPH + Ammonium | cytosol | 1.4.1.13, 1.4.1.3, 1.4.1.4 | k141_30_209 or (k141_112_55 and k141_112_56) | -
Glutamate synthase  NADH2 | 2-Oxoglutarate + L-Glutamine + H+ + NADH → 2 L-Glutamate + NAD+ | cytosol | 1.4.1.14 | k141_112_56 or k141_116_201 or k141_30_348 or (k141_112_55 and k141_112_56) or (k141_112_56 and k141_25_168 and k141_35_458) | -
Glutamate synthase (NADPH) | 2-Oxoglutarate + L-Glutamine + H+ + NADPH → 2 L-Glutamate + NADP+ | cytosol | 1.4.1.13 | k141_112_55 or k141_112_56 or k141_116_201 or k141_30_348 or (k141_112_55 and k141_112_56) or (k141_112_56 and k141_35_277) | -

Genes: k141_120_4, k141_72_135, k141_35_209, k141_3_1, k141_30_209, k141_112_55, k141_112_56, k141_108_59, k141_108_60, k141_116_201, k141_116_242, k141_127_11, k141_30_160, k141_31_23, k141_35_189, k141_30_204, k141_30_348, k141_25_168, k141_35_458, k141_35_277, k141_49_26